Path2Models BMID000000141108: Steroid biosynthesis
Organism: Aspergillus oryzae (strain ATCC 42149 / RIB 40)
30 reactions and 24 genes.
The model assigns no subsystems; reactions are grouped by the KEGG pathway of their KEGG reaction, so a group may be only a fragment of its pathway. Arrows are two-way because the pipeline did not curate directions.

1. R07486 (MNXR17337_i), EC 1.14.21.6, 1.3.3.-
   2 H(+) + 5-dehydroavenasterol <-> avenasterol  (intracellular)
   Genes: AOR_1_42114

2. delta8,24-Cholestadien-3beta-ol delta7-delta8-isomerase (MNXR1851_i), EC 1.1.1.53, 5.3.3.1, 5.3.3.5
   5alpha-cholesta-7,24-dien-3beta-ol <-> zymosterol  (intracellular)
   Genes: AOR_1_170014 or AOR_1_988084

3. S-Adenosyl-L-methionine:zymosterol C-methyltransferase (MNXR55901_i), EC 2.1.1.41
   H(+) + fecosterol + S-adenosyl-L-homocysteine <-> S-adenosyl-L-methionine + zymosterol  (intracellular)
   Genes: AOR_1_1074144 or AOR_1_480054

4. R07481 (MNXR17333_i), EC 2.1.1.41
   H(+) + S-adenosyl-L-homocysteine + 24-methylenecycloartanol <-> cycloartenol + S-adenosyl-L-methionine  (intracellular)
   Genes: AOR_1_1074144 or AOR_1_480054

5. Cholesterol:NADP+ delta7-oxidoreductase (MNXR1552_i), EC 1.3.1.21
   H(+) + NADPH + cholesta-5,7-dien-3beta-ol <-> cholesterol + NADP(+)  (intracellular)
   Genes: AOR_1_288164

6. Cholesterol:NAD+ delta7-oxidoreductase (MNXR5484_i), EC 1.3.1.21
   H(+) + NADH(2-) + cholesta-5,7-dien-3beta-ol <-> cholesterol + NAD(+)  (intracellular)
   Genes: AOR_1_288164

7. cholesterol ester acylhydrolase (MNXR5711_i), EC 3.1.1.13
   H2O + cholesterol ester <-> cholesterol + fatty acid anion  (intracellular)
   Genes: AOR_1_1234144

8. Acyl-CoA:cholesterol O-acyltransferase (MNXR5661_i), EC 2.3.1.26
   cholesterol + acyl-CoA <-> CoA + cholesterol ester  (intracellular)
   Genes: AOR_1_800184

9. 5alpha-cholest-7-en-3beta-ol, NADH:oxygen 5-oxidoreductase (MNXR15305_i), EC 1.14.21.6
   2 H2O + cholesta-5,7-dien-3beta-ol + NAD(+) <-> H(+) + NADH(2-) + dioxygen + 5alpha-cholest-7-en-3beta-ol  (intracellular)
   Genes: AOR_1_42114

10. 5alpha-cholest-7-en-3beta-ol, NADPH:oxygen 5-oxidoreductase (MNXR3339_i), EC 1.14.21.6, 1.3.3.2
   2 H2O + NADP(+) + cholesta-5,7-dien-3beta-ol <-> H(+) + dioxygen + NADPH + 5alpha-cholest-7-en-3beta-ol  (intracellular)
   Genes: AOR_1_42114

11. 5alpha-Cholest-7-en-3beta-ol delta7-delta8-isomerase (MNXR1852_i), EC 5.3.3.5
   5alpha-cholest-8-en-3beta-ol <-> 5alpha-cholest-7-en-3beta-ol  (intracellular)
   Genes: AOR_1_170014 or AOR_1_988084

12. sterol,NADPH:oxygen oxidoreductase (14-methyl cleaving) (MNXR33163_i), EC 1.14.13.70
   4 H2O + formate + 3 NADP(+) + 4α-methyl-5α-ergosta-8,14,24(28)-trien-3β-ol <-> 2 H(+) + obtusifoliol + 3 dioxygen + 3 NADPH  (intracellular)
   Genes: AOR_1_1506014 or AOR_1_336154

13. R07509 (MNXR60427_i), EC 1.14.13.72
   4 H2O + 4α-carboxy-4β-methyl-5α-cholesta-8,24-dien-3β-ol + 3 NADP(+) <-> 2 H(+) + 3 dioxygen + 3 NADPH + 14-demethyllanosterol  (intracellular)
   Genes: AOR_1_1114024 or AOR_1_348074 or AOR_1_44

14. 4,4-dimethyl-5a-cholesta-8,24-dien-3b-ol:NADP+ D14-oxidoreductase (MNXR1000_i), EC 1.3.1.70
   H(+) + 4,4-dimethyl-5alpha-cholesta-8,14,24-trien-3beta-ol + NADPH <-> NADP(+) + 14-demethyllanosterol  (intracellular)
   Genes: AOR_1_1256144 or AOR_1_596184

15. ergosterol:NADP+ Delta24(24(1))-oxidoreductase (MNXR1022_i), EC 1.3.1.71
   H(+) + ergosta-5,7,22,24(28)-tetraen-3beta-ol + NADPH <-> NADP(+) + ergosterol  (intracellular)
   Genes: AOR_1_1700194

16. R07506 (MNXR60426_i)
   H(+) + ergosta-5,7,22,24(28)-tetraen-3beta-ol + NADPH <-> NADP(+) + ergosta-5,7,24(28)-trien-3beta-ol  (intracellular)
   Genes: AOR_1_1694154

17. 5alpha-cholest-7-en-3beta-ol, NAD(P)H:oxygen 5-oxidoreductase (MNXR60425_i), EC 1.14.21.6
   H(+) + ergosta-5,7,24(28)-trien-3beta-ol + NADPH <-> NADP(+) + episterol  (intracellular)
   Genes: AOR_1_42114

18. R07497 (MNXR55133_i)
   fecosterol <-> episterol  (intracellular)
   Genes: AOR_1_1596154

19. R07491 (MNXR60422_i), EC 1.14.21.6
   episterol <-> ergosta-5,7,24(28)-trien-3beta-ol  (intracellular)
   Genes: AOR_1_42114

20. R07492 (MNXR17342_i), EC 1.3.1.21
   ergosta-5,7,24(28)-trien-3beta-ol <-> 24-methylenecholesterol  (intracellular)
   Genes: AOR_1_288164

21. R07483 (MNXR34688_i), EC 1.3.1.70
   H(+) + NADPH + 4α-methyl-5α-ergosta-8,14,24(28)-trien-3β-ol <-> NADP(+) + 4α-methyl-5α-ergosta-8,24-dien-3β-ol  (intracellular)
   Genes: AOR_1_1256144 or AOR_1_596184

22. R07484 (MNXR17335_i), EC 5.3.3.5
   24-methylidenelophenol <-> 4α-methyl-5α-ergosta-8,24-dien-3β-ol  (intracellular)
   Genes: AOR_1_170014 or AOR_1_988084

23. R07494 (MNXR60423_i), EC 1.1.1.170
   CO(2) + 3-dehydro-4-methylzymosterol + NADPH <-> 4α-carboxy-4β-methyl-5α-cholesta-8,24-dien-3β-ol + NADP(+)  (intracellular)
   Genes: AOR_1_318094 or AOR_1_724194

24. Lanosterol,NADPH:oxygen oxidoreductase (14-methyl cleaving) (MNXR3255_i), EC 1.14.13.70
   2 H(+) + 3 dioxygen + lanosterol + 3 NADPH <-> 4,4-dimethyl-5alpha-cholesta-8,14,24-trien-3beta-ol + 4 H2O + formate + 3 NADP(+)  (intracellular)
   Genes: AOR_1_1506014 or AOR_1_336154

25. 4alpha-methylzymosterol:NADP+ 3-oxidoreductase (MNXR56252_i), EC 1.1.1.270
   H(+) + 3-dehydro-4-methylzymosterol + NADPH <-> 4alpha-methylzymosterol + NADP(+)  (intracellular)
   Genes: AOR_1_1904154

26. presqualene-diphosphate diphosphate-lyase (reducing, squalene-forming) (MNXR8602_i), EC 1.3.1.-, 1.3.1.96, 2.5.1.21
   H(+) + presqualene diphosphate + NADPH <-> diphosphate(3-) + squalene + NADP(+)  (intracellular)
   Genes: AOR_1_362024

27. squalene,NADPH:oxygen oxidoreductase (2,3-epoxidizing) (MNXR4898_i), EC 1.14.13.132, 1.14.99.7
   H(+) + squalene + dioxygen + NADPH <-> (S)-2,3-epoxysqualene + H2O + NADP(+)  (intracellular)
   Genes: AOR_1_1218114

28. (S)-2,3-Epoxysqualene mutase (cyclizing, lanosterol-forming) (MNXR3256_i), EC 5.4.99.7
   (S)-2,3-epoxysqualene <-> lanosterol  (intracellular)
   Genes: AOR_1_1024134

29. farnesyl-diphosphate:farnesyl-diphosphate farnesyltransferase (MNXR59177_i), EC 2.5.1.-, 2.5.1.103, 2.5.1.21, 2.5.1.96
   2 Farnesyl diphosphate <-> diphosphate(3-) + presqualene diphosphate  (intracellular)
   Genes: AOR_1_362024

30. R07487 (MNXR17338_i), EC 1.3.1.21
   5-dehydroavenasterol <-> isofucosterol  (intracellular)
   Genes: AOR_1_288164